Soybean_GSMM (LucianaMartins26/DielModels): isoflavonoid biosynthesis II
Organism: an organism or community that the file does not name
10 reactions and 22 genes.
The model file names no subsystems; reactions are grouped by the subsystem or pathway that their identifiers have in BiGG, VMH, KEGG or MetaCyc, so a group may be only a fragment of its pathway.

reaction | equation | compartment | EC | gene rule | PMID
RXN-7650 | NADPH + (2S)-naringenin + oxygen => apigenin + NADP+ + 2 H2O | cytosol | - | GN7V-56968 or GN7V-55089 or GN7V-54859 | -
2-hydroxyisoflavanone synthase | apigenin + 2 NADPH + oxygen + 3 H+ => 2,4',5,7-tetrahydroxyisoflavanone + 2 NADP+ + H2O | cytosol | - | - | -
2-hydroxy-2,3-dihydrogenistein hydro-lyase (genistein-forming) | 2,4',5,7-tetrahydroxyisoflavanone => genistein + H+ + H2O | cytosol | - | GN7V-42503 or GN7V-43238 or GN7V-46271 or GN7V-48626 or GN7V-50903 or GN7V-51457 or GN7V-51470 or GN7V-54843 or GN7V-61969 or GN7V-63892 or G-5704 | -
S-adenosyl-L-methionine:hydroxyisoflavone 7-O-methyltransferase | genistein + S-adenosyl-L-methionine => S-adenosyl-L-homocysteine + prunetin | cytosol | - | - | -
genistein 4'-O-methyltransferase | genistein + S-adenosyl-L-methionine => S-adenosyl-L-homocysteine + biochanin-A + H+ | cytosol | - | - | -
biochanin A,NADPH:oxygen oxidoreductase (3'-hydroxylating) | biochanin-A + NADPH + oxygen + H+ => pratensein + NADP+ + H2O | cytosol | - | GN7V-66826 or GN7V-44322 or GN7V-47456 | -
RXN-1541 | NADPH + (2S)-naringenin + oxygen + H+ => 2,4',5,7-tetrahydroxyisoflavanone + NADP+ + H2O | cytosol | - | GN7V-45732 or GN7V-57084 or GN7V-63212 or GN7V-64128 or G-3601 | -
RXN-5501 | 2,4',5,7-tetrahydroxyisoflavanone + S-adenosyl-L-methionine => S-adenosyl-L-homocysteine + 2,5,7-trihydroxy-4'-methoxyisoflavanone + 2 H+ | cytosol | - | - | -
RXN-5502 | 2,5,7-trihydroxy-4'-methoxyisoflavanone => biochanin-A + H2O | cytosol | - | GN7V-51470 or GN7V-46271 or GN7V-50903 or GN7V-51457 or GN7V-61969 or GN7V-43238 or GN7V-54843 or GN7V-63892 | -
flavanone,2-oxoglutarate:oxygen oxidoreductase (dehydrating) | 2-oxoglutarate + (2S)-naringenin + oxygen => CO2 + apigenin + H+ + succinate + H2O | cytosol | - | - | -

Genes: GN7V-45732, GN7V-57084, GN7V-63212, GN7V-64128, G-3601, GN7V-42503, GN7V-43238, GN7V-46271, GN7V-48626, GN7V-50903, GN7V-51457, GN7V-51470, GN7V-54843, GN7V-61969, GN7V-63892, G-5704, GN7V-66826, GN7V-44322, GN7V-47456, GN7V-56968, GN7V-55089, GN7V-54859